Citrate cycle (TCA cycle) in Blautia hansenii (metagenomic species pangenome msp_0171)
Subsystem of Gut microbiome atlas model msp_0171, a genome-scale metabolic model of Blautia hansenii (metagenomic species pangenome msp_0171). It holds 10 reactions.
The model file names no subsystems; reactions are grouped by the subsystem or pathway that their identifiers have in BiGG, VMH, KEGG or MetaCyc, so a group may be only a fragment of its pathway.

1. Oxalosuccinate:NADP+ oxidoreductase (decarboxylating) (rxn00199), EC 1.1.1.42
   H+ + Oxalosuccinate -> CO2 + 2-Oxoglutarate  (cytosol)

2. 2-oxoglutarate:ferredoxin oxidoreductase (decarboxylating) (rxn14048), EC 1.2.7.3
   CoA + 2-Oxoglutarate + 2 Oxidizedferredoxin -> CO2 + 2 H+ + Succinyl-CoA + 2 Reducedferredoxin  (cytosol)

3. (S)-malate:NAD+ oxidoreductase (rxn00248), EC 1.1.1.37
   NAD + L-Malate <-> NADH + Oxaloacetate + H+  (cytosol)

4. Pyruvate:carbon-dioxide ligase (ADP-forming) (rxn00250), EC 6.4.1.1
   ATP + Pyruvate + H2CO3 <-> ADP + Phosphate + Oxaloacetate + H+  (cytosol)

5. Citrate oxaloacetate-lyase ((pro-3S)-CH2COO- -> acetyl-CoA) (rxn00256), EC 2.3.3.1, 2.3.3.3, 4.1.3.7
   H2O + Acetyl-CoA + Oxaloacetate -> CoA + H+ + Citrate  (cytosol)

6. citrate hydro-lyase (rxn00974), EC 4.2.1.3, 4.2.1.4
   Citrate <-> H2O + cis-Aconitate  (cytosol)

7. isocitrate hydro-lyase (rxn01388), EC 4.2.1.3
   Isocitrate <-> H2O + cis-Aconitate  (cytosol)

8. (S)-Malate hydro-lyase (rxn00799), EC 4.2.1.2
   L-Malate <-> H2O + Fumarate  (cytosol)

9. Succinate:ubiquinone oxidoreductase (rxn06109), EC 1.3.5.1
   Succinate + Q <-> Fumarate + QH2  (cytosol)

10. Isocitrate:NADP+ oxidoreductase (decarboxylating) (rxn01387), EC 1.1.1.42
   NADPH + H+ + Oxalosuccinate -> NADP + Isocitrate  (cytosol)